Fatty acid elongation in an organism or community that the file does not name
Subsystem of BC01_53 (blhansen/GEM_method_review), a genome-scale metabolic model of an organism or community that the file does not name. It holds 4 reactions and 5 genes.
The model file names no subsystems; reactions are grouped by the subsystem or pathway that their identifiers have in BiGG, VMH, KEGG or MetaCyc, so a group may be only a fragment of its pathway.

- H+ + NADH(2-) + dioxygen + palmitoyl-CoA(4-) => 2 H2O + (E)-hexadec-2-enoyl-CoA(4-) + NAD(1-) in the cytoplasm. palmitoyl-CoA desaturase (n-C16:0CoA -> n-C16:1CoA), encoded by HGNC:10571.
- (7Z,10Z,13Z,16Z)-docosatetraenoyl-CoA(4-) + H+ + NADH(2-) + dioxygen => docosa-4,7,10,13,16-pentaenoyl coenzyme A + 2 H2O + NAD(1-) in the peroxisome. fatty acyl-CoA desaturase (n-C22:4CoA -> n-C22:5CoA), no gene assigned.
- (7Z,10Z,13Z,16Z,19Z)-docosapentaenoyl-CoA(4-) + H+ + NADH(2-) + dioxygen => docosahexaenoyl-CoA(4-) + 2 H2O + NAD(1-) in the peroxisome. fatty acyl-CoA desaturase (n-C22:5CoA -> n-C22:6CoA), no gene assigned.
- arachidonoyl-CoA(4-) + 5 H+ + malonyl-CoA(5-) + 4 NADPH(4-) + dioxygen => (7Z,10Z,13Z,16Z)-docosatetraenoyl-CoA(4-) + CO2 + coenzyme A(4-) + 3 H2O + 4 NADP(3-) in the cytoplasm. fatty-acyl-CoA elongation (n-C20:4CoA), encoded by HGNC:14415 or HGNC:14416 or HGNC:15829 or HGNC:21308.

Genes: HGNC:10571, HGNC:14415, HGNC:14416, HGNC:15829, HGNC:21308